Path2Models BMID000000142532: Terpenoid backbone biosynthesis
Organism: Desulfobacula toluolica (strain DSM 7467 / Tol2)
18 reactions and 21 genes.
The model assigns no subsystems; reactions are grouped by the KEGG pathway of their KEGG reaction, so a group may be only a fragment of its pathway. Arrows are two-way because the pipeline did not curate directions.

1. Acetyl-CoA:acetyl-CoA C-acetyltransferase, EC 2.3.1.16, 2.3.1.9
   CoA + acetoacetyl-CoA(4-) ⇌ 2 acetyl-CoA(4-)  (intracellular)
   Genes: TOL2_C06770 or TOL2_C11420 or TOL2_C23660 or TOL2_C35070

2. 1-Deoxy-D-xylulose-5-phosphate pyruvate-lyase (carboxylating), EC 2.2.1.7
   H(+) + pyruvate + D-glyceraldehyde 3-phosphate ⇌ CO(2) + 1-deoxy-D-xylulose 5-phosphate(2-)  (intracellular)
   Genes: TOL2_C19810

3. 1-Deoxy-D-xylulose-5-phosphate isomeroreductase, EC 1.1.1.267
   H(+) + NADPH + 1-deoxy-D-xylulose 5-phosphate(2-) ⇌ 2-C-methyl-D-erythritol 4-phosphate(2-) + NADP(+)  (intracellular)
   Genes: TOL2_C16410

4. CTP: 2-C-Methyl-D-erythritol 4-phosphate cytidylyltransferase, EC 2.7.7.60
   H(+) + diphosphate(3-) + 4-CDP-2-C-methyl-D-erythritol(2-) ⇌ H(+) + 2-C-methyl-D-erythritol 4-phosphate(2-) + CTP(3-)  (intracellular)
   Genes: TOL2_C23520

5. dimethyallyl diphosphate:NADP+ oxidoreductase, EC 1.17.1.2
   Dimethylallyl diphosphate + H2O + NADP(+) ⇌ H(+) + NADPH + 1-hydroxy-2-methyl-2-(E)-butenyl 4-diphosphate  (intracellular)
   Genes: TOL2_C36360

6. (E)-4-hydroxy-3-methylbut-2-en-1-yl-diphosphate:oxidized ferredoxin oxidoreductase (hydrating), EC 1.17.7.1
   H(+) + 2-C-methyl-D-erythritol 2,4-cyclic diphosphate(2-) + 2 reduced ferredoxin ⇌ 2 oxidized ferredoxin + H2O + 1-hydroxy-2-methyl-2-(E)-butenyl 4-diphosphate  (intracellular)
   Genes: TOL2_C39940

7. R08210, EC 1.17.1.2
   Dimethylallyl diphosphate + H2O + NAD(+) ⇌ H(+) + NADH(2-) + 1-hydroxy-2-methyl-2-(E)-butenyl 4-diphosphate  (intracellular)
   Genes: TOL2_C36360

8. isopentenyl-diphosphate:NAD(P)+ oxidoreductase, EC 1.17.1.2
   H2O + NADP(+) + Isopentenyl diphosphate ⇌ H(+) + NADPH + 1-hydroxy-2-methyl-2-(E)-butenyl 4-diphosphate  (intracellular)
   Genes: TOL2_C36360

9. isopentenyl-diphosphate:NAD+ oxidoreductase, EC 1.17.1.2
   H2O + NAD(+) + Isopentenyl diphosphate ⇌ H(+) + NADH(2-) + 1-hydroxy-2-methyl-2-(E)-butenyl 4-diphosphate  (intracellular)
   Genes: TOL2_C36360

10. ATP:4-(Cytidine 5'-diphospho)-2-C-methyl-D-erythritol 2-phosphotransferase, EC 2.7.1.148
   H(+) + 4-CDP-2-C-methyl-D-erythritol 2-phosphate + ADP ⇌ 4-CDP-2-C-methyl-D-erythritol(2-) + ATP  (intracellular)
   Genes: TOL2_C11930

11. 2-Phospho-4-(cytidine 5'-diphospho)-2-C-methyl-D-erythritol CMP-lyase (cyclizing), EC 4.6.1.12
   4-CDP-2-C-methyl-D-erythritol 2-phosphate ⇌ 2-C-methyl-D-erythritol 2,4-cyclic diphosphate(2-) + CMP  (intracellular)
   Genes: TOL2_C10980

12. Isopentenyl-diphosphate delta3-delta2-isomerase, EC 5.3.3.2
   Dimethylallyl diphosphate ⇌ Isopentenyl diphosphate  (intracellular)
   Genes: TOL2_C15920 or TOL2_C27020 or TOL2_C27190 or TOL2_C27390 or TOL2_C27580 or TOL2_C27790

13. GPPSYN-RXN, EC 2.5.1.1, 2.5.1.10, 2.5.1.29
   Dimethylallyl diphosphate + Isopentenyl diphosphate ⇌ Geranyl diphosphate + diphosphate(3-)  (intracellular)
   Genes: TOL2_C19800

14. Geranyl-diphosphate:isopentenyl-diphosphate geranyltrans-transferase, EC 2.5.1.1, 2.5.1.10, 2.5.1.29
   Geranyl diphosphate + Isopentenyl diphosphate ⇌ diphosphate(3-) + Farnesyl diphosphate  (intracellular)
   Genes: TOL2_C19800

15. (2E,6E)-farnesyl-diphosphate:isopentenyl-diphosphate cistransferase (adding 8 isopentenyl units), EC 2.5.1.31
   Farnesyl diphosphate + 8 Isopentenyl diphosphate ⇌ 8 diphosphate(3-) + Undecaprenyl diphosphate  (intracellular)
   Genes: TOL2_C16390

16. trans,trans-Farnesyl-diphosphate:isopentenyl-diphosphate farnesyltranstransferase, EC 2.5.1.29
   Farnesyl diphosphate + Isopentenyl diphosphate ⇌ diphosphate(3-) + Geranylgeranyl diphosphate  (intracellular)
   Genes: TOL2_C19800

17. (2E,6E)-farnesyl-diphosphate:isopentenyl-diphosphate farnesyltranstransferase (adding 5 isopentenyl units), EC 2.5.1.90
   Farnesyl diphosphate + 5 Isopentenyl diphosphate ⇌ 5 diphosphate(3-) + all-trans-Octaprenyl diphosphate  (intracellular)
   Genes: TOL2_C43070

18. CAAX protease, EC 3.4.22.-, 3.4.24.84
   H2O + S-Farnesyl protein ⇌ a peptide + Protein C-terminal S-farnesyl-L-cysteine  (intracellular)
   Genes: TOL2_C30170

Genes: TOL2_C06770, TOL2_C11420, TOL2_C23660, TOL2_C35070, TOL2_C19810, TOL2_C16410, TOL2_C23520, TOL2_C11930, TOL2_C10980, TOL2_C39940, TOL2_C36360, TOL2_C15920, TOL2_C27020, TOL2_C27190, TOL2_C27390, TOL2_C27580, TOL2_C27790, TOL2_C19800, TOL2_C16390, TOL2_C43070, TOL2_C30170